Amino sugar and nucleotide sugar metabolism in Rickettsia slovaca str. D-CWPP
Subsystem of Path2Models BMID000000141898, a genome-scale metabolic model of Rickettsia slovaca str. D-CWPP. It holds 7 reactions and 5 genes.
The model assigns no subsystems; reactions are grouped by the KEGG pathway of their KEGG reaction, so a group may be only a fragment of its pathway. Arrows are two-way because the pipeline did not curate directions.

- H2O + UDP-N-acetyl-alpha-D-glucosamine(2-) <=> H(+) + UDP + N-acetyl-alpha-D-mannosamine in the intracellular. UDP-N-acetyl-D-glucosamine 2-epimerase (EC 3.2.1.-, 3.2.1.183, 5.1.3.14), encoded by MC3_02620. KEGG R00414.
- alpha-D-mannose 1-phosphate(2-) <=> D-mannopyranose 6-phosphate(2-) in the intracellular. D-mannose 6-phosphate 1,6-phosphomutase (EC 5.4.2.8), encoded by MC3_03700. KEGG R01818.
- UDP-N-acetyl-alpha-D-glucosamine(2-) <=> UDP-N-acetyl-alpha-D-mannosamine in the intracellular. UDP-N-acetyl-D-glucosamine 2-epimerase (EC 5.1.3.14), encoded by MC3_02620. KEGG R00420.
- UDP-N-acetyl-alpha-D-glucosamine(2-) + phosphoenolpyruvate <=> UDP-N-acetyl-3-O-(1-carboxylatovinyl)-alpha-D-glucosamine + phosphate in the intracellular. Phosphoenolpyruvate:UDP-N-acetyl-D-glucosamine 1-carboxyvinyl-transferase (EC 2.5.1.7), encoded by MC3_04945. KEGG R00660.
- H(+) + NADH(2-) + UDP-N-acetyl-3-O-(1-carboxylatovinyl)-alpha-D-glucosamine <=> UDP-N-acetyl-alpha-D-muramate + NAD(+) in the intracellular. UDP-N-acetylmuramate:NADP+ oxidoreductase (EC 1.1.1.158), encoded by MC3_01915. KEGG R03191.
- H2O + UDP-D-glucose(2-) + 2 NAD(+) <=> 3 H(+) + 2 NADH(2-) + UDP-alpha-D-glucuronate(3-) in the intracellular. UDP-glucose:NAD+ 6-oxidoreductase (EC 1.1.1.22), encoded by MC3_06725. KEGG R00286.
- H(+) + UDP-N-acetyl-3-O-(1-carboxylatovinyl)-alpha-D-glucosamine + NADPH <=> NADP(+) + UDP-N-acetyl-alpha-D-muramate in the intracellular. UDP-N-acetylmuramate:NADP+ oxidoreductase (EC 1.1.1.158), encoded by MC3_01915. KEGG R03192.

Genes: MC3_06725, MC3_02620, MC3_03700, MC3_04945, MC3_01915